Transport, periplasmatic in Escherichia coli 96 0932 (part 4 of 6)
Subsystem of AGORA2 Escherichia coli 96 0932, a genome-scale metabolic model of Escherichia coli 96 0932, version 2.01. It holds 1141 reactions.

570. Glycine betaine transport via ABC system, periplasmatic (GLYBabcpp)
   ATP [cytosol] + glycine betaine [periplasm] + Water [cytosol] → ADP [cytosol] + glycine betaine [cytosol] + proton [cytosol] + hydrogenphosphate [cytosol]

571. Glycine betaine transport via proton symport, reversible, periplasmatic (GLYBt2rpp)
   glycine betaine [periplasm] + proton [periplasm] ⇌ glycine betaine [cytosol] + proton [cytosol]

572. Glycerol 3-phosphate diffusion extracellular to periplasm (GLYC3Ptex)
   Glycerol 3-phosphate [extracellular space] ⇌ Glycerol 3-phosphate [periplasm]

573. sn-Glycerol 3-phosphate transport via ABC system, periplasmatic (GLYC3Pabcpp), EC 3.6.3.20
   ATP [cytosol] + Glycerol 3-phosphate [periplasm] + Water [cytosol] → ADP [cytosol] + Glycerol 3-phosphate [cytosol] + proton [cytosol] + hydrogenphosphate [cytosol]

574. glycerol-3-phosphate transport in via proton symport irreversible, periplasmatic (GLYC3Ptipp)
   Glycerol 3-phosphate [periplasm] + proton [periplasm] → Glycerol 3-phosphate [cytosol] + proton [cytosol]

575. Gly-Cys diffusion extracellular to periplasm (GLYCYStex)
   Gly-Cys [extracellular space] ⇌ Gly-Cys [periplasm]

576. Gly-Cys ABC transporter, periplasmatic (GLYCYSabcpp)
   ATP [cytosol] + Gly-Cys [periplasm] + Water [cytosol] → ADP [cytosol] + Gly-Cys [cytosol] + proton [cytosol] + hydrogenphosphate [cytosol]

577. Glycerol diffusion extracellular to periplasm (GLYCtex)
   Glycerol [extracellular space] ⇌ Glycerol [periplasm]

578. Glycerol Transport via Channel, periplasmatic (GLYCtpp)
   Glycerol [cytosol] ⇌ Glycerol [periplasm]

579. Glycyl-L-glutamine diffusion extracellular to periplasm (GLYGLNtex)
   Glycyl-L-glutamine [extracellular space] ⇌ Glycyl-L-glutamine [periplasm]

580. Glycyl-L-glutamine transport via ABC system, periplasmatic (GLYGLNabcpp)
   ATP [cytosol] + Glycyl-L-glutamine [periplasm] + Water [cytosol] → ADP [cytosol] + Glycyl-L-glutamine [cytosol] + proton [cytosol] + hydrogenphosphate [cytosol]

581. Glycyl-L-glutamate diffusion extracellular to periplasm (GLYGLUtex)
   Glycyl-L-glutamate [extracellular space] ⇌ Glycyl-L-glutamate [periplasm]

582. Glycyl-L-glutamate transport via ABC system, periplasmatic (GLYGLUabcpp)
   ATP [cytosol] + Glycyl-L-glutamate [periplasm] + Water [cytosol] → ADP [cytosol] + Glycyl-L-glutamate [cytosol] + proton [cytosol] + hydrogenphosphate [cytosol]

583. Glycylleucine diffusion extracellular to periplasm (GLYLEUtex)
   Glycylleucine [extracellular space] ⇌ Glycylleucine [periplasm]

584. Transport of Glycylleucine by the Apical Pept1 Amino Acid Transporters, periplasmatic (GLYLEUPEPT1tcpp)
   Glycylleucine [periplasm] + proton [periplasm] → Glycylleucine [cytosol] + proton [cytosol]

585. Glycyl-L-methionine diffusion extracellular to periplasm (GLYMETtex)
   Glycyl-L-methionine [extracellular space] ⇌ Glycyl-L-methionine [periplasm]

586. Glycyl-L-methionine transport via ABC system, periplasmatic (GLYMETabcpp)
   ATP [cytosol] + Glycyl-L-methionine [periplasm] + Water [cytosol] → ADP [cytosol] + Glycyl-L-methionine [cytosol] + proton [cytosol] + hydrogenphosphate [cytosol]

587. Glycylphenylalanine diffusion extracellular to periplasm (GLYPHEtex)
   Glycylphenylalanine [extracellular space] ⇌ Glycylphenylalanine [periplasm]

588. Glycyl-L-phenylalanine transport via ABC system, periplasmatic (GLYPHEabcpp)
   ATP [cytosol] + Glycylphenylalanine [periplasm] + Water [cytosol] → ADP [cytosol] + Glycylphenylalanine [cytosol] + proton [cytosol] + hydrogenphosphate [cytosol]

589. Glycylproline diffusion extracellular to periplasm (GLYPROtex)
   Glycylproline [extracellular space] ⇌ Glycylproline [periplasm]

590. Glycyl-L-proline transport via ABC system, periplasmatic (GLYPROabcpp)
   ATP [cytosol] + Glycylproline [periplasm] + Water [cytosol] → ADP [cytosol] + Glycylproline [cytosol] + proton [cytosol] + hydrogenphosphate [cytosol]

591. Glycyl-L-tyrosine diffusion extracellular to periplasm (GLYTYRtex)
   Glycyl-L-tyrosine [extracellular space] ⇌ Glycyl-L-tyrosine [periplasm]

592. Glycyl-L-tyrosine transport via ABC system, periplasmatic (GLYTYRabcpp)
   ATP [cytosol] + Glycyl-L-tyrosine [periplasm] + Water [cytosol] → ADP [cytosol] + Glycyl-L-tyrosine [cytosol] + proton [cytosol] + hydrogenphosphate [cytosol]

593. Glycine diffusion extracellular to periplasm (GLYtex)
   Glycine [extracellular space] ⇌ Glycine [periplasm]

594. Glycine Reversible Transport via Proton Symport, periplasmatic (GLYt2rpp)
   Glycine [periplasm] + proton [periplasm] ⇌ Glycine [cytosol] + proton [cytosol]

595. Gemfibrozil 1-O-Beta-Glucuronide diffusion extracellular to periplasm (GMFL_GLCtex)
   Gemfibrozil 1-O-Beta-Glucuronide [extracellular space] ⇌ Gemfibrozil 1-O-Beta-Glucuronide [periplasm]

596. Glucuronate transport in via proton symport Gemfibrozil 1-O-Beta-Glucuronide, periplasmatic (GMFL_GLCt2pp)
   Gemfibrozil 1-O-Beta-Glucuronide [periplasm] + proton [periplasm] → Gemfibrozil 1-O-Beta-Glucuronide [cytosol] + proton [cytosol]

597. M3 Glucuronide diffusion extracellular to periplasm (GMFL_MIII_GLCtex)
   M3 Glucuronide [extracellular space] ⇌ M3 Glucuronide [periplasm]

598. Glucuronate transport in via proton symport M3 Glucuronide, periplasmatic (GMFL_MIII_GLCt2pp)
   M3 Glucuronide [periplasm] + proton [periplasm] → M3 Glucuronide [cytosol] + proton [cytosol]

599. beta-glucuronidase reaction product export Gemfibrozil M3 (Benzoic Acid Metabolite), periplasmatic (GMFL_MIIItepp)
   Gemfibrozil M3 (Benzoic Acid Metabolite) [cytosol] → Gemfibrozil M3 (Benzoic Acid Metabolite) [periplasm]

600. Gemfibrozil M3 (Benzoic Acid Metabolite) diffusion extracellular to periplasm (GMFL_MIIItex)
   Gemfibrozil M3 (Benzoic Acid Metabolite) [extracellular space] ⇌ Gemfibrozil M3 (Benzoic Acid Metabolite) [periplasm]

601. M2 Glucuronide diffusion extracellular to periplasm (GMFL_MII_GLCtex)
   M2 Glucuronide [extracellular space] ⇌ M2 Glucuronide [periplasm]

602. Glucuronate transport in via proton symport M2 Glucuronide, periplasmatic (GMFL_MII_GLCt2pp)
   M2 Glucuronide [periplasm] + proton [periplasm] → M2 Glucuronide [cytosol] + proton [cytosol]

603. beta-glucuronidase reaction product export Gemfibrozil M2 (Benzyl Alcohol Metabolite), periplasmatic (GMFL_MIItepp)
   Gemfibrozil M2 (Benzyl Alcohol Metabolite) [cytosol] → Gemfibrozil M2 (Benzyl Alcohol Metabolite) [periplasm]

604. Gemfibrozil M2 (Benzyl Alcohol Metabolite) diffusion extracellular to periplasm (GMFL_MIItex)
   Gemfibrozil M2 (Benzyl Alcohol Metabolite) [extracellular space] ⇌ Gemfibrozil M2 (Benzyl Alcohol Metabolite) [periplasm]

605. M1 Glucuronide diffusion extracellular to periplasm (GMFL_MI_GLCtex)
   M1 Glucuronide [extracellular space] ⇌ M1 Glucuronide [periplasm]

606. Glucuronate transport in via proton symport M1 Glucuronide, periplasmatic (GMFL_MI_GLCt2pp)
   M1 Glucuronide [periplasm] + proton [periplasm] → M1 Glucuronide [cytosol] + proton [cytosol]

607. beta-glucuronidase reaction product export Gemfibrozil M1 (4-Ring Hydroxylated Metabolite), periplasmatic (GMFL_MItepp)
   Gemfibrozil M1 (4-Ring Hydroxylated Metabolite) [cytosol] → Gemfibrozil M1 (4-Ring Hydroxylated Metabolite) [periplasm]

608. Gemfibrozil M1 (4-Ring Hydroxylated Metabolite) diffusion extracellular to periplasm (GMFL_MItex)
   Gemfibrozil M1 (4-Ring Hydroxylated Metabolite) [extracellular space] ⇌ Gemfibrozil M1 (4-Ring Hydroxylated Metabolite) [periplasm]

609. beta-glucuronidase reaction product export Gemfibrozil, periplasmatic (GMFLtepp)
   Gemfibrozil [cytosol] → Gemfibrozil [periplasm]

610. Gemfibrozil diffusion extracellular to periplasm (GMFLtex)
   Gemfibrozil [extracellular space] ⇌ Gemfibrozil [periplasm]

611. Guanosine diffusion extracellular to periplasm (GSNtex)
   Guanosine [extracellular space] ⇌ Guanosine [periplasm]

612. Guanosine Transport in via Proton Symport Reversible, periplasmatic (GSNt2rpp)
   Guanosine [periplasm] + proton [periplasm] ⇌ Guanosine [cytosol] + proton [cytosol]

613. glucuronide-thiomethyl-acetaminophen conjugate diffusion extracellular to periplasm (GTACMPtex)
   glucuronide-thiomethyl-acetaminophen conjugate [extracellular space] ⇌ glucuronide-thiomethyl-acetaminophen conjugate [periplasm]

614. Glucuronate transport in via proton symport glucuronide-thiomethyl-acetaminophen conjugate, periplasmatic (GTACMPt2pp)
   glucuronide-thiomethyl-acetaminophen conjugate [periplasm] + proton [periplasm] → glucuronide-thiomethyl-acetaminophen conjugate [cytosol] + proton [cytosol]

615. Water diffusion extracellular to periplasm (H2Otex)
   Water [extracellular space] ⇌ Water [periplasm]

616. H2O Transport via Diffusion, periplasmatic (H2Otpp)
   Water [periplasm] ⇌ Water [cytosol]

617. hydrogen transport, periplasmatic (H2tdpp)
   Hydrogen [cytosol] ⇌ Hydrogen [periplasm]

618. Hydrogen diffusion extracellular to periplasm (H2tex)
   Hydrogen [extracellular space] ⇌ Hydrogen [periplasm]

619. Hexadecanoate (n-C16:0) diffusion extracellular to periplasm (HDCAtex)
   Hexadecanoate (n-C16:0) [extracellular space] ⇌ Hexadecanoate (n-C16:0) [periplasm]

620. Hexadecanoate transport via proton symport, periplasmatic (HDCAt2pp)
   proton [periplasm] + Hexadecanoate (n-C16:0) [periplasm] → proton [cytosol] + Hexadecanoate (n-C16:0) [cytosol]

621. hexanesulfonate diffusion extracellular to periplasm (HEXStex)
   hexanesulfonate [extracellular space] ⇌ hexanesulfonate [periplasm]

622. hexanesulfonate transport via ABC system, periplasmatic (HEXSabcpp)
   ATP [cytosol] + Water [cytosol] + hexanesulfonate [periplasm] → ADP [cytosol] + proton [cytosol] + hexanesulfonate [cytosol] + hydrogenphosphate [cytosol]

623. Mercury (Hg+2) ABC transporter, periplasmatic (HG2abcpp)
   ATP [cytosol] + Water [cytosol] + Hg2+ [cytosol] → ADP [cytosol] + proton [cytosol] + Hg2+ [periplasm] + hydrogenphosphate [cytosol]

624. Hg2+ diffusion extracellular to periplasm (HG2tex)
   Hg2+ [extracellular space] ⇌ Hg2+ [periplasm]

625. L-histidine diffusion extracellular to periplasm (HIS_Ltex)
   L-histidine [extracellular space] ⇌ L-histidine [periplasm]

626. Transport of L-Histidine by Y+ Transporter, periplasmatic (HISCAT1pp)
   L-histidine [cytosol] ⇌ L-histidine [periplasm]

627. L-histidine transport via ABC system, periplasmatic (HISabcpp), EC 3.6.3.21
   ATP [cytosol] + Water [cytosol] + L-histidine [periplasm] → ADP [cytosol] + proton [cytosol] + L-histidine [cytosol] + hydrogenphosphate [cytosol]

628. L histidine transport in via proton symport, periplasmatic (HISt2pp)
   proton [periplasm] + L-histidine [periplasm] → proton [cytosol] + L-histidine [cytosol]

629. Hesperetin 3,7-Diglucuronide diffusion extracellular to periplasm (HST_37_DIGLCtex)
   Hesperetin 3,7-Diglucuronide [extracellular space] ⇌ Hesperetin 3,7-Diglucuronide [periplasm]

630. Glucuronate transport in via proton symport Hesperetin 3 7-Diglucuronide, periplasmatic (HST_37_DIGLCt2pp)
   proton [periplasm] + Hesperetin 3,7-Diglucuronide [periplasm] → proton [cytosol] + Hesperetin 3,7-Diglucuronide [cytosol]

631. Hesperetin 3-O-Glucuronide 7-Sulfate diffusion extracellular to periplasm (HST_3GLC_7Stex)
   Hesperetin 3-O-Glucuronide 7-Sulfate [extracellular space] ⇌ Hesperetin 3-O-Glucuronide 7-Sulfate [periplasm]

632. Glucuronate transport in via proton symport Hesperetin 3-O-Glucuronide 7-Sulfate, periplasmatic (HST_3GLC_7St2pp)
   proton [periplasm] + Hesperetin 3-O-Glucuronide 7-Sulfate [periplasm] → proton [cytosol] + Hesperetin 3-O-Glucuronide 7-Sulfate [cytosol]

633. Hesperetin 3-O-Glucuronide (Aglycone Of Hesperidin) diffusion extracellular to periplasm (HST_3_GLCtex)
   Hesperetin 3-O-Glucuronide (Aglycone Of Hesperidin) [extracellular space] ⇌ Hesperetin 3-O-Glucuronide (Aglycone Of Hesperidin) [periplasm]

634. Glucuronate transport in via proton symport Hesperetin 3-O-Glucuronide (Aglycone Of Hesperidin), periplasmatic (HST_3_GLCt2pp)
   proton [periplasm] + Hesperetin 3-O-Glucuronide (Aglycone Of Hesperidin) [periplasm] → proton [cytosol] + Hesperetin 3-O-Glucuronide (Aglycone Of Hesperidin) [cytosol]

635. beta-glucuronidase reaction product export Hesperetin 3-O-Glucuronide (Aglycone Of Hesperidin), periplasmatic (HST_3_GLCtepp)
   Hesperetin 3-O-Glucuronide (Aglycone Of Hesperidin) [cytosol] → Hesperetin 3-O-Glucuronide (Aglycone Of Hesperidin) [periplasm]

636. beta-glucuronidase reaction product export Hesperetin 3-O-Sulfate, periplasmatic (HST_3_Stepp)
   Hesperetin 3-O-Sulfate [cytosol] → Hesperetin 3-O-Sulfate [periplasm]

637. Hesperetin 3-O-Sulfate diffusion extracellular to periplasm (HST_3_Stex)
   Hesperetin 3-O-Sulfate [extracellular space] ⇌ Hesperetin 3-O-Sulfate [periplasm]

638. Hesperetin 7-O-Glucuronide 3-Sulfate diffusion extracellular to periplasm (HST_7GLC_3Stex)
   Hesperetin 7-O-Glucuronide 3-Sulfate [extracellular space] ⇌ Hesperetin 7-O-Glucuronide 3-Sulfate [periplasm]

639. Glucuronate transport in via proton symport Hesperetin 7-O-Glucuronide 3-Sulfate, periplasmatic (HST_7GLC_3St2pp)
   proton [periplasm] + Hesperetin 7-O-Glucuronide 3-Sulfate [periplasm] → proton [cytosol] + Hesperetin 7-O-Glucuronide 3-Sulfate [cytosol]

640. Hesperetin 7-O-Glucuronide (Aglycone Of Hesperidin) diffusion extracellular to periplasm (HST_7_GLCtex)
   Hesperetin 7-O-Glucuronide (Aglycone Of Hesperidin) [extracellular space] ⇌ Hesperetin 7-O-Glucuronide (Aglycone Of Hesperidin) [periplasm]

641. Glucuronate transport in via proton symport Hesperetin 7-O-Glucuronide (Aglycone Of Hesperidin), periplasmatic (HST_7_GLCt2pp)
   proton [periplasm] + Hesperetin 7-O-Glucuronide (Aglycone Of Hesperidin) [periplasm] → proton [cytosol] + Hesperetin 7-O-Glucuronide (Aglycone Of Hesperidin) [cytosol]

642. beta-glucuronidase reaction product export Hesperetin 7-O-Glucuronide (Aglycone Of Hesperidin), periplasmatic (HST_7_GLCtepp)
   Hesperetin 7-O-Glucuronide (Aglycone Of Hesperidin) [cytosol] → Hesperetin 7-O-Glucuronide (Aglycone Of Hesperidin) [periplasm]

643. beta-glucuronidase reaction product export Hesperetin 7-O-Sulfate, periplasmatic (HST_7_Stepp)
   Hesperetin 7-O-Sulfate [cytosol] → Hesperetin 7-O-Sulfate [periplasm]

644. Hesperetin 7-O-Sulfate diffusion extracellular to periplasm (HST_7_Stex)
   Hesperetin 7-O-Sulfate [extracellular space] ⇌ Hesperetin 7-O-Sulfate [periplasm]

645. beta-glucuronidase reaction product export Hesperetin, periplasmatic (HSTtepp)
   Hesperetin [cytosol] → Hesperetin [periplasm]

646. Hesperetin diffusion extracellular to periplasm (HSTtex)
   Hesperetin [extracellular space] ⇌ Hesperetin [periplasm]

647. Hypoxanthine diffusion extracellular to periplasm (HXANtex)
   Hypoxanthine [extracellular space] ⇌ Hypoxanthine [periplasm]

648. Hypoxanthine transport irreversible, periplasmatic (HYXNtipp)
   Hypoxanthine [periplasm] → Hypoxanthine [cytosol]

649. proton diffusion extracellular to periplasm (Htex)
   proton [extracellular space] ⇌ proton [periplasm]

650. ibuprofen acyl glucuronide diffusion extracellular to periplasm (IBUPGLUCtex)
   ibuprofen acyl glucuronide [extracellular space] ⇌ ibuprofen acyl glucuronide [periplasm]

651. Glucuronate transport in via proton symport ibuprofen acyl glucuronide, periplasmatic (IBUPGLUCt2pp)
   proton [periplasm] + ibuprofen acyl glucuronide [periplasm] → proton [cytosol] + ibuprofen acyl glucuronide [cytosol]

652. beta-glucuronidase reaction product export ibuprofen-S, periplasmatic (IBUP_Stepp)
   ibuprofen-S [cytosol] → ibuprofen-S [periplasm]

653. ibuprofen-S diffusion extracellular to periplasm (IBUP_Stex)
   ibuprofen-S [extracellular space] ⇌ ibuprofen-S [periplasm]

654. L-Idonate diffusion extracellular to periplasm (IDON_Ltex)
   L-Idonate [extracellular space] ⇌ L-Idonate [periplasm]

655. L-idonate transport via proton symport, reversible, periplasmatic (IDONt2rpp), EC 3.6.3
   proton [periplasm] + L-Idonate [periplasm] ⇌ proton [cytosol] + L-Idonate [cytosol]

656. L-isoleucine diffusion extracellular to periplasm (ILE_Ltex)
   L-isoleucine [extracellular space] ⇌ L-isoleucine [periplasm]

657. L-isoleucine transport via ABC system, periplasmatic (ILEabcpp)
   ATP [cytosol] + Water [cytosol] + L-isoleucine [periplasm] → ADP [cytosol] + proton [cytosol] + L-isoleucine [cytosol] + hydrogenphosphate [cytosol]

658. L-isoleucine reversible transport via proton symport, periplasmatic (ILEt2rpp)
   proton [periplasm] + L-isoleucine [periplasm] ⇌ proton [cytosol] + L-isoleucine [cytosol]

659. Indomethacin Glucuronide diffusion extracellular to periplasm (IMN_GLCtex)
   Indomethacin Glucuronide [extracellular space] ⇌ Indomethacin Glucuronide [periplasm]

660. Glucuronate transport in via proton symport Indomethacin Glucuronide, periplasmatic (IMN_GLCt2pp)
   proton [periplasm] + Indomethacin Glucuronide [periplasm] → proton [cytosol] + Indomethacin Glucuronide [cytosol]

661. beta-glucuronidase reaction product export Indomethacin, periplasmatic (IMNtepp)
   Indomethacin [cytosol] → Indomethacin [periplasm]

662. Indomethacin diffusion extracellular to periplasm (IMNtex)
   Indomethacin [extracellular space] ⇌ Indomethacin [periplasm]

663. indole-3-acetate diffusion extracellular to periplasm (IND3ACtex)
   indole-3-acetate [extracellular space] ⇌ indole-3-acetate [periplasm]

664. Indole-3-acetate transport in via proton symport reversible, periplasmatic (IND3ACt2rpp)
   proton [periplasm] + indole-3-acetate [periplasm] ⇌ proton [cytosol] + indole-3-acetate [cytosol]

665. Indole diffusion extracellular to periplasm (INDOLEtex)
   Indole [extracellular space] ⇌ Indole [periplasm]

666. Indole transport via proton symport, reversible, periplasmatic (INDOLEt2rpp)
   proton [periplasm] + Indole [periplasm] ⇌ proton [cytosol] + Indole [cytosol]

667. Inosine diffusion extracellular to periplasm (INStex)
   Inosine [extracellular space] ⇌ Inosine [periplasm]

668. Inosine Transport in via Proton Symport, Reversible, periplasmatic (INSt2pp)
   proton [periplasm] + Inosine [periplasm] ⇌ proton [cytosol] + Inosine [cytosol]

669. Indanyl Glucuronide M1 diffusion extracellular to periplasm (INV_M1tex)
   Indanyl Glucuronide M1 [extracellular space] ⇌ Indanyl Glucuronide M1 [periplasm]

670. Glucuronate transport in via proton symport Indanyl Glucuronide M1, periplasmatic (INV_M1t2pp)
   proton [periplasm] + Indanyl Glucuronide M1 [periplasm] → proton [cytosol] + Indanyl Glucuronide M1 [cytosol]

671. beta-glucuronidase reaction product export Indinavir, periplasmatic (INVtepp)
   Indinavir [cytosol] → Indinavir [periplasm]

672. Indinavir diffusion extracellular to periplasm (INVtex)
   Indinavir [extracellular space] ⇌ Indinavir [periplasm]

673. Isethionic acid diffusion extracellular to periplasm (ISETACtex)
   Isethionic acid [extracellular space] ⇌ Isethionic acid [periplasm]

674. isethionate transport via ABC system, periplasmatic (ISETACabcpp)
   ATP [cytosol] + Water [cytosol] + Isethionic acid [periplasm] → ADP [cytosol] + proton [cytosol] + Isethionic acid [cytosol] + hydrogenphosphate [cytosol]

675. Isoniazid diffusion extracellular to periplasm (ISNZDtex)
   Isoniazid [extracellular space] ⇌ Isoniazid [periplasm]

676. Isoniazid permease, periplasmatic (ISNZDppp)
   Isoniazid [periplasm] ⇌ Isoniazid [cytosol]

677. Isosorbide 5-Mononitrate 2-Beta-D-Glucuronide diffusion extracellular to periplasm (ISOSORBIDE_5MN_GLCtex)
   Isosorbide 5-Mononitrate 2-Beta-D-Glucuronide [extracellular space] ⇌ Isosorbide 5-Mononitrate 2-Beta-D-Glucuronide [periplasm]

678. Glucuronate transport in via proton symport Isosorbide 5-Mononitrate 2-Beta-D-Glucuronide, periplasmatic (ISOSORBIDE_5MN_GLCt2pp)
   proton [periplasm] + Isosorbide 5-Mononitrate 2-Beta-D-Glucuronide [periplasm] → proton [cytosol] + Isosorbide 5-Mononitrate 2-Beta-D-Glucuronide [cytosol]

679. beta-glucuronidase reaction product export Isosorbide 5-Mononitrate, periplasmatic (ISOSORBIDE_5MNtepp)
   Isosorbide 5-Mononitrate [cytosol] → Isosorbide 5-Mononitrate [periplasm]

680. Isosorbide 5-Mononitrate  diffusion extracellular to periplasm (ISOSORBIDE_5MNtex)
   Isosorbide 5-Mononitrate [extracellular space] ⇌ Isosorbide 5-Mononitrate [periplasm]

681. Ketoprofen Glucuronide diffusion extracellular to periplasm (KPROFEN_GLCtex)
   Ketoprofen Glucuronide [extracellular space] ⇌ Ketoprofen Glucuronide [periplasm]

682. Glucuronate transport in via proton symport Ketoprofen Glucuronide, periplasmatic (KPROFEN_GLCt2pp)
   proton [periplasm] + Ketoprofen Glucuronide [periplasm] → proton [cytosol] + Ketoprofen Glucuronide [cytosol]

683. beta-glucuronidase reaction product export Ketoprofen (2-(3-Benzoylphenyl)Propionic Acid), periplasmatic (KPROFENtepp)
   Ketoprofen (2-(3-Benzoylphenyl)Propionic Acid) [cytosol] → Ketoprofen (2-(3-Benzoylphenyl)Propionic Acid) [periplasm]

684. Ketoprofen (2-(3-Benzoylphenyl)Propionic Acid) diffusion extracellular to periplasm (KPROFENtex)
   Ketoprofen (2-(3-Benzoylphenyl)Propionic Acid) [extracellular space] ⇌ Ketoprofen (2-(3-Benzoylphenyl)Propionic Acid) [periplasm]

685. potassium diffusion extracellular to periplasm (Ktex)
   potassium [extracellular space] ⇌ potassium [periplasm]

686. potassium transport via uniport reversible (facilitated diffusion), periplasmatic (Kt1rpp)
   potassium [periplasm] ⇌ potassium [cytosol]

687. potassium proton antiporter irreversible, periplasmatic (Kt3pp)
   proton [periplasm] + potassium [cytosol] → proton [cytosol] + potassium [periplasm]

688. Lactulose diffusion extracellular to periplasm (LACTLtex)
   Lactulose [extracellular space] ⇌ Lactulose [periplasm]

689. Lactulose transport via proton symport, periplasmatic (LACTLtpp)
   proton [periplasm] + Lactulose [periplasm] ⇌ proton [cytosol] + Lactulose [cytosol]

690. D-lactate diffusion extracellular to periplasm (LAC_Dtex)
   D-lactate [extracellular space] ⇌ D-lactate [periplasm]

691. D-Lactate Transport via Proton Symport, periplasmatic (D_LACt2pp)
   proton [periplasm] + D-lactate [periplasm] ⇌ proton [cytosol] + D-lactate [cytosol]

692. L-lactate diffusion extracellular to periplasm (LAC_Ltex)
   L-lactate [extracellular space] ⇌ L-lactate [periplasm]

693. L-Lactate Reversible Transport via Proton Symport, periplasmatic (L_LACt2rpp)
   proton [periplasm] + L-lactate [periplasm] ⇌ proton [cytosol] + L-lactate [cytosol]

694. Lactose diffusion extracellular to periplasm (LCTStex)
   Lactose [extracellular space] ⇌ Lactose [periplasm]

695. lactose transport via ABC system (import), periplasmatic (LCTSabcpp)
   ATP [cytosol] + Water [cytosol] + Lactose [periplasm] → ADP [cytosol] + proton [cytosol] + Lactose [cytosol] + hydrogenphosphate [cytosol]

696. Lactose transport via proton symport, periplasmatic (LCTStpp)
   proton [periplasm] + Lactose [periplasm] ⇌ proton [cytosol] + Lactose [cytosol]

697. L-cysteate(1-) diffusion extracellular to periplasm (LCYSTtex)
   L-cysteate(1-) [extracellular space] ⇌ L-cysteate(1-) [periplasm]

698. L-cysteate transport via ABC system, periplasmatic (LCYSTabcpp)
   L-cysteate(1-) [periplasm] + ATP [cytosol] + Water [cytosol] → L-cysteate(1-) [cytosol] + ADP [cytosol] + proton [cytosol] + hydrogenphosphate [cytosol]

699. L-leucine diffusion extracellular to periplasm (LEU_Ltex)
   L-leucine [extracellular space] ⇌ L-leucine [periplasm]

700. L-leucine transport via ABC system, periplasmatic (LEUabcpp)
   ATP [cytosol] + Water [cytosol] + L-leucine [periplasm] → ADP [cytosol] + proton [cytosol] + L-leucine [cytosol] + hydrogenphosphate [cytosol]

701. L-leucine reversible transport via proton symport, periplasmatic (LEUt2rpp)
   proton [periplasm] + L-leucine [periplasm] ⇌ proton [cytosol] + L-leucine [cytosol]

702. beta-glucuronidase reaction product export Losartan-E3174/ losartan-M6, periplasmatic (LST4EXPtepp)
   Losartan-E3174/ losartan-M6 [cytosol] → Losartan-E3174/ losartan-M6 [periplasm]

703. Losartan-E3174/ losartan-M6 diffusion extracellular to periplasm (LST4EXPtex)
   Losartan-E3174/ losartan-M6 [extracellular space] ⇌ Losartan-E3174/ losartan-M6 [periplasm]

704. Losartan-N1-glucuronide diffusion extracellular to periplasm (LSTN1GLUCtex)
   Losartan-N1-glucuronide [extracellular space] ⇌ Losartan-N1-glucuronide [periplasm]

705. Glucuronate transport in via proton symport Losartan-N1-glucuronide, periplasmatic (LSTN1GLUCt2pp)
   proton [periplasm] + Losartan-N1-glucuronide [periplasm] → proton [cytosol] + Losartan-N1-glucuronide [cytosol]

706. Losartan-M4 (glucuronide derivative) diffusion extracellular to periplasm (LSTNM4tex)
   Losartan-M4 (glucuronide derivative) [extracellular space] ⇌ Losartan-M4 (glucuronide derivative) [periplasm]

707. Glucuronate transport in via proton symport Losartan-M4 (glucuronide derivative), periplasmatic (LSTNM4t2pp)
   proton [periplasm] + Losartan-M4 (glucuronide derivative) [periplasm] → proton [cytosol] + Losartan-M4 (glucuronide derivative) [cytosol]

708. Losartan-N2-glucuronide / Losartan-M7 diffusion extracellular to periplasm (LSTNM7tex)
   Losartan-N2-glucuronide / Losartan-M7 [extracellular space] ⇌ Losartan-N2-glucuronide / Losartan-M7 [periplasm]

709. Glucuronate transport in via proton symport Losartan-N2-glucuronide / Losartan-M7, periplasmatic (LSTNM7t2pp)
   proton [periplasm] + Losartan-N2-glucuronide / Losartan-M7 [periplasm] → proton [cytosol] + Losartan-N2-glucuronide / Losartan-M7 [cytosol]

710. beta-glucuronidase reaction product export Losartan, periplasmatic (LSTNtepp)
   Losartan [cytosol] → Losartan [periplasm]

711. Losartan diffusion extracellular to periplasm (LSTNtex)
   Losartan [extracellular space] ⇌ Losartan [periplasm]

712. Glycodeoxycholic Acid diffusion extracellular to periplasm (M01989tex)
   Glycodeoxycholic Acid [extracellular space] ⇌ Glycodeoxycholic Acid [periplasm]

713. Maltohexaose diffusion extracellular to periplasm (MALTHXtex)
   Maltohexaose [extracellular space] ⇌ Maltohexaose [periplasm]

714. maltohexaose transport via ABC system, periplasmatic (MALTHXabcpp)
   ATP [cytosol] + Water [cytosol] + Maltohexaose [periplasm] → ADP [cytosol] + proton [cytosol] + Maltohexaose [cytosol] + hydrogenphosphate [cytosol]

715. maltotriose diffusion extracellular to periplasm (MALTTRtex)
   maltotriose [extracellular space] ⇌ maltotriose [periplasm]

716. Maltotriose transport via ABC system, periplasmatic (MALTTRabcpp), EC 3.6.3
   ATP [cytosol] + Water [cytosol] + maltotriose [periplasm] → ADP [cytosol] + proton [cytosol] + maltotriose [cytosol] + hydrogenphosphate [cytosol]

717. Maltose diffusion extracellular to periplasm (MALTtex)
   Maltose [extracellular space] ⇌ Maltose [periplasm]

718. maltose transport via ABC system, periplasmatic (MALTabcpp), EC 3.6.3.19
   ATP [cytosol] + Water [cytosol] + Maltose [periplasm] → ADP [cytosol] + proton [cytosol] + Maltose [cytosol] + hydrogenphosphate [cytosol]

719. maltose transport via PEP:Pyr PTS, periplasmatic (MALTptspp)
   Maltose [periplasm] + Phosphoenolpyruvate [cytosol] → Maltose 6-phosphate [cytosol] + Pyruvate [cytosol]

720. (S)-malate(2-) diffusion extracellular to periplasm (MAL_Ltex)
   L-malate [extracellular space] ⇌ L-malate [periplasm]

721. Malate transport via proton symport (2 H), periplasmatic (MALt2_2pp)
   2 proton [periplasm] + L-malate [periplasm] → 2 proton [cytosol] + L-malate [cytosol]

722. L-malate reversible transport via proton symport, periplasmatic (MALt2rpp)
   proton [periplasm] + L-malate [periplasm] ⇌ proton [cytosol] + L-malate [cytosol]

723. D-Mannose 6-phosphate diffusion extracellular to periplasm (MAN6Ptex)
   D-Mannose 6-phosphate [extracellular space] ⇌ D-Mannose 6-phosphate [periplasm]

724. Mannose-6-phosphate transport via phosphate antiport, periplasmatic (MAN6Pt6_2pp)
   D-Mannose 6-phosphate [periplasm] + 2 hydrogenphosphate [cytosol] → D-Mannose 6-phosphate [cytosol] + 2 hydrogenphosphate [periplasm]

725. mannotriose (beta-1,4) diffusion extracellular to periplasm (MANTRtex)
   mannotriose (beta-1,4) [extracellular space] ⇌ mannotriose (beta-1,4) [periplasm]

726. mannotriose transport via ABC transporter, periplasmatic (MANTRabcpp)
   ATP [cytosol] + Water [cytosol] + mannotriose (beta-1,4) [periplasm] → ADP [cytosol] + proton [cytosol] + mannotriose (beta-1,4) [cytosol] + hydrogenphosphate [cytosol]

727. D-Mannose diffusion extracellular to periplasm (MANtex)
   D-Mannose [extracellular space] ⇌ D-Mannose [periplasm]

728. mannose transport via ABC transporter, periplasmatic (MANabcpp)
   ATP [cytosol] + Water [cytosol] + D-Mannose [periplasm] → ADP [cytosol] + proton [cytosol] + D-Mannose [cytosol] + hydrogenphosphate [cytosol]

729. D-mannose transport via PEP:Pyr PTS, periplasmatic (MANptspp)
   D-Mannose [periplasm] + Phosphoenolpyruvate [cytosol] → D-Mannose 6-phosphate [cytosol] + Pyruvate [cytosol]

730. Midazolam-Glucuronide diffusion extracellular to periplasm (MDZGLCtex)
   Midazolam-Glucuronide [extracellular space] ⇌ Midazolam-Glucuronide [periplasm]

731. Glucuronate transport in via proton symport Midazolam-glucuronide, periplasmatic (MDZGLCt2pp)
   proton [periplasm] + Midazolam-Glucuronide [periplasm] → proton [cytosol] + Midazolam-Glucuronide [cytosol]

732. Midazolam Glucuronide diffusion extracellular to periplasm (MDZ_GLCtex)
   Midazolam Glucuronide [extracellular space] ⇌ Midazolam Glucuronide [periplasm]

733. Glucuronate transport in via proton symport Midazolam Glucuronide, periplasmatic (MDZ_GLCt2pp)
   proton [periplasm] + Midazolam Glucuronide [periplasm] → proton [cytosol] + Midazolam Glucuronide [cytosol]

734. beta-glucuronidase reaction product export Midazolam, periplasmatic (MDZtepp)
   Midazolam [cytosol] → Midazolam [periplasm]

735. Midazolam diffusion extracellular to periplasm (MDZtex)
   Midazolam [extracellular space] ⇌ Midazolam [periplasm]

736. Melibiose diffusion extracellular to periplasm (MELIBtex)
   Melibiose [extracellular space] ⇌ Melibiose [periplasm]

737. Melibiose transport in via symport, reversible, periplasmatic (MELIBt2rpp)
   proton [periplasm] + Melibiose [periplasm] ⇌ proton [cytosol] + Melibiose [cytosol]

738. methanol diffusion extracellular to periplasm (MEOHtex)
   methanol [extracellular space] ⇌ methanol [periplasm]

739. Methanol Diffusion, periplasmatic (MEOHt2pp)
   methanol [periplasm] ⇌ methanol [cytosol]

740. L-methionyl-L-alanine diffusion extracellular to periplasm (METALAtex)
   L-methionyl-L-alanine [extracellular space] ⇌ L-methionyl-L-alanine [periplasm]

741. L-methionyl-L-alanine transport via ABC system, periplasmatic (METALAabcpp)
   ATP [cytosol] + Water [cytosol] + L-methionyl-L-alanine [periplasm] → ADP [cytosol] + proton [cytosol] + L-methionyl-L-alanine [cytosol] + hydrogenphosphate [cytosol]

742. L-methionine-R-sulfoxide diffusion extracellular to periplasm (METSOX_R_Ltex)
   L-methionine-R-sulfoxide [extracellular space] ⇌ L-methionine-R-sulfoxide [periplasm]

743. L-methionine R-oxide transport via ABC system, periplasmatic (METSOX2abcpp)
   ATP [cytosol] + Water [cytosol] + L-methionine-R-sulfoxide [periplasm] → ADP [cytosol] + proton [cytosol] + L-methionine-R-sulfoxide [cytosol] + hydrogenphosphate [cytosol]

744. L-Methionine Sulfoxide diffusion extracellular to periplasm (METSOX_S_Ltex)
   L-Methionine Sulfoxide [extracellular space] ⇌ L-Methionine Sulfoxide [periplasm]

745. L-methionine S-oxide transport via ABC system, periplasmatic (METSOX1abcpp)
   ATP [cytosol] + Water [cytosol] + L-Methionine Sulfoxide [periplasm] → ADP [cytosol] + proton [cytosol] + L-Methionine Sulfoxide [cytosol] + hydrogenphosphate [cytosol]

746. D-Methionine diffusion extracellular to periplasm (MET_Dtex)
   D-Methionine [extracellular space] ⇌ D-Methionine [periplasm]

747. D-methionine transport via ABC system, periplasmatic (METDabcpp)
   ATP [cytosol] + Water [cytosol] + D-Methionine [periplasm] → ADP [cytosol] + proton [cytosol] + D-Methionine [cytosol] + hydrogenphosphate [cytosol]

748. L-methionine diffusion extracellular to periplasm (MET_Ltex)
   L-methionine [extracellular space] ⇌ L-methionine [periplasm]

749. L-methionine transport via ABC system, periplasmatic (METabcpp)
   ATP [cytosol] + Water [cytosol] + L-methionine [periplasm] → ADP [cytosol] + proton [cytosol] + L-methionine [cytosol] + hydrogenphosphate [cytosol]

750. magnesium diffusion extracellular to periplasm (MG2tex)
   magnesium [extracellular space] ⇌ magnesium [periplasm]

751. magnesium transport via ABC system, periplasmatic (MG2abcpp)
   ATP [cytosol] + Water [cytosol] + magnesium [periplasm] → ADP [cytosol] + proton [cytosol] + magnesium [cytosol] + hydrogenphosphate [cytosol]

752. magnesium transport in/out via permease (no H+), periplasmatic (MGt5pp)
   magnesium [cytosol] ⇌ magnesium [periplasm]

753. Misonidazole Glucuronide diffusion extracellular to periplasm (MISO_GLCtex)
   Misonidazole Glucuronide [extracellular space] ⇌ Misonidazole Glucuronide [periplasm]

754. Glucuronate transport in via proton symport Misonidazole Glucuronide, periplasmatic (MISO_GLCt2pp)
   proton [periplasm] + Misonidazole Glucuronide [periplasm] → proton [cytosol] + Misonidazole Glucuronide [cytosol]

755. beta-glucuronidase reaction product export Misonidazole, periplasmatic (MISOtepp)
   Misonidazole [cytosol] → Misonidazole [periplasm]

756. Misonidazole diffusion extracellular to periplasm (MISOtex)
   Misonidazole [extracellular space] ⇌ Misonidazole [periplasm]

757. Menaquinone Secretion/ Uptake (Menaquinone 8), periplasmatic (MK8tpp)
   Menaquinone 8 [cytosol] ⇌ Menaquinone 8 [periplasm]

758. Menaquinone 8 diffusion extracellular to periplasm (MQN8tex)
   Menaquinone 8 [extracellular space] ⇌ Menaquinone 8 [periplasm]

759. Mn2+ diffusion extracellular to periplasm (MN2tex)
   Mn2+ [extracellular space] ⇌ Mn2+ [periplasm]

760. manganese transport in via proton symport, periplasmatic (MNt2pp)
   proton [periplasm] + Mn2+ [periplasm] → proton [cytosol] + Mn2+ [cytosol]

761. D-Mannitol diffusion extracellular to periplasm (MNLtex)
   D-Mannitol [extracellular space] ⇌ D-Mannitol [periplasm]